One subsystem of Path2Models BMID000000141408, a genome-scale metabolic model of Thioalkalimicrobium cyclicum (strain DSM 14477 / JCM 11371 / ALM1): 32 reactions and 27 genes.
The model assigns no subsystems; reactions are grouped by the KEGG pathway of their KEGG reaction, so a group may be only a fragment of its pathway. Arrows are two-way because the pipeline did not curate directions.

reaction | equation | compartment | EC | gene rule | PMID
D-fructose-1,6-bisphosphate D-glyceraldehyde-3-phosphate-lyase (glycerone-phosphate-forming) | D-fructofuranose 1,6-bisphosphate(4-) <=> D-glyceraldehyde 3-phosphate + glycerone phosphate | intracellular | 4.1.2.13 | Thicy_0092 | -
D-glyceraldehyde-3-phosphate:NAD+ oxidoreductase (phosphorylating) | H(+) + NADH(2-) + 3-phosphonato-D-glyceroyl phosphate(4-) <=> D-glyceraldehyde 3-phosphate + NAD(+) + phosphate | intracellular | 1.2.1.12, 1.2.1.13, 1.2.1.59 | Thicy_0089 or Thicy_0308 | -
D-glyceraldehyde-3-phosphate aldose-ketose-isomerase | glycerone phosphate <=> D-glyceraldehyde 3-phosphate | intracellular | 5.3.1.1 | Thicy_0635 | -
D-glyceraldehyde-3-phosphate:NADP+ oxidoreductase (phosphorylating) | H(+) + 3-phosphonato-D-glyceroyl phosphate(4-) + NADPH <=> NADP(+) + D-glyceraldehyde 3-phosphate + phosphate | intracellular | 1.2.1.13, 1.2.1.59 | Thicy_0089 or Thicy_0308 | -
enzyme N6-(dihydrolipoyl)lysine:NAD+ oxidoreductase | H(+) + NADH(2-) + Enzyme N6-(lipoyl)lysine <=> dihydrolipoylprotein + NAD(+) | intracellular | 1.8.1.4 | Thicy_0701 or Thicy_1236 or Thicy_0699 or Thicy_0700 | -
acetyl-CoA:enzyme N6-(dihydrolipoyl)lysine S-acetyltransferase | dihydrolipoylprotein + acetyl-CoA(4-) <=> CoA + [Dihydrolipoyllysine-residue acetyltransferase] S-acetyldihydrolipoyllysine | intracellular | 2.3.1.12 | Thicy_0700 or Thicy_0699 or Thicy_0701 or Thicy_1236 | -
R03270 | H(+) + [Dihydrolipoyllysine-residue acetyltransferase] S-acetyldihydrolipoyllysine + Thiamine diphosphate <=> 2-Hydroxyethyl-ThPP + Enzyme N6-(lipoyl)lysine | intracellular | 1.2.4.1 | Thicy_0699 or Thicy_0700 or Thicy_0701 or Thicy_1236 | -
pyruvate:thiamin diphosphate acetaldehydetransferase (decarboxylating) | H(+) + H(+) + pyruvate + Thiamine diphosphate <=> CO(2) + 2-Hydroxyethyl-ThPP | intracellular | 1.2.4.1, 2.2.1.6, 4.1.1.1 | Thicy_0699 or Thicy_0249 or Thicy_0250 or Thicy_1179 or Thicy_1658 or Thicy_0700 or Thicy_0701 or Thicy_1236 | -
pyruvate:ferredoxin 2-oxidoreductase (CoA-acetylating) | H(+) + CO(2) + reduced ferredoxin + acetyl-CoA(4-) <=> CoA + oxidized ferredoxin + pyruvate | intracellular | 1.2.7.-, 1.2.7.1 | Thicy_0699 or Thicy_0700 or Thicy_0701 or Thicy_1236 | -
ATP:pyruvate 2-O-phosphotransferase | pyruvate + ATP <=> H(+) + ADP + phosphoenolpyruvate | intracellular | 2.7.1.40 | Thicy_0091 or Thicy_0234 or Thicy_1283 | -
2-phospho-D-glycerate hydro-lyase (phosphoenolpyruvate-forming) | H2O + phosphoenolpyruvate <=> 2-phospho-D-glycerate | intracellular | 4.2.1.11 | Thicy_0711 | -
2-Phospho-D-glycerate 2,3-phosphomutase | 3-phospho-D-glycerate <=> 2-phospho-D-glycerate | intracellular | 5.4.2.1, 5.4.2.4 | Thicy_0255 | -
ATP:oxaloacetate carboxy-lyase (transphosphorylating;phosphoenolpyruvate-forming) | CO(2) + ADP + phosphoenolpyruvate <=> ATP + oxaloacetate | intracellular | 4.1.1.49 | Thicy_1240 | -
GTP:oxaloacetate carboxy-lyase (adding GTP;phosphoenolpyruvate-forming) | H(+) + oxaloacetate + GTP <=> CO(2) + GDP(2-) + phosphoenolpyruvate | intracellular | 4.1.1.32 | Thicy_1240 | -
ITP:oxaloacetate carboxy-lyase (adding ITP; phosphoenolpyruvate-forming) | H(+) + CO(2) + phosphoenolpyruvate + IDP <=> ITP(3-) + oxaloacetate | intracellular | 4.1.1.32, 4.1.1.49 | Thicy_1240 | -
ATP:D-fructose-6-phosphate 1-phosphotransferase | H(+) + D-fructofuranose 1,6-bisphosphate(4-) + ADP <=> ATP + beta-D-fructofuranose 6-phosphate(2-) | intracellular | 2.7.1.11 | Thicy_0357 or Thicy_1238 | -
D-Fructose-1,6-bisphosphate 1-phosphohydrolase | H2O + D-fructofuranose 1,6-bisphosphate(4-) <=> beta-D-fructofuranose 6-phosphate(2-) + phosphate | intracellular | 3.1.3.11 | Thicy_1238 or Thicy_0357 | -
alpha-D-Glucose 6-phosphate ketol-isomerase | beta-D-fructofuranose 6-phosphate(2-) <=> alpha-D-glucose 6-phosphate(2-) | intracellular | 5.3.1.9 | Thicy_0223 | -
alpha-D-Glucose 1-phosphate 1,6-phosphomutase | alpha-D-glucose 6-phosphate(2-) <=> alpha-D-glucose 1-phosphate(2-) | intracellular | 5.4.2.10, 5.4.2.2, 5.4.2.5, 5.4.2.6, 5.4.2.8 | Thicy_0054 or Thicy_0652 | -
alpha-D-Glucose 6-phosphate ketol-isomerase | alpha-D-glucose 6-phosphate(2-) <=> beta-D-glucose 6-phosphate(2-) | intracellular | 5.1.3.15, 5.3.1.9 | Thicy_0223 or Thicy_0079 | -
D-glucose-6-phosphate aldose-ketose-isomerase | beta-D-fructofuranose 6-phosphate(2-) <=> beta-D-glucose 6-phosphate(2-) | intracellular | 5.3.1.9 | Thicy_0223 | -
ATP:beta-D-glucose 6-phosphotransferase | H(+) + beta-D-glucose 6-phosphate(2-) + ADP <=> beta-D-glucose + ATP | intracellular | 2.7.1.1, 2.7.1.2 | Thicy_1318 | -
Polyphosphate:D-glucose 6-phosphotransferase | beta-D-glucose + an oligophosphate <=> an oligophosphate + beta-D-glucose 6-phosphate(2-) | intracellular | 2.7.1.63 | Thicy_1318 | -
Polyphosphate:D-glucose 6-phosphotransferase | an oligophosphate + alpha-D-glucose <=> an oligophosphate + alpha-D-glucose 6-phosphate(2-) | intracellular | 2.7.1.63 | Thicy_1318 | -
ATP:alpha-D-glucose 6-phosphotransferase | H(+) + alpha-D-glucose 6-phosphate(2-) + ADP <=> ATP + alpha-D-glucose | intracellular | 2.7.1.1, 2.7.1.2 | Thicy_1318 | -
alpha-D-Glucose 6-phosphate phosphohydrolase | H2O + alpha-D-glucose 6-phosphate(2-) <=> phosphate + alpha-D-glucose | intracellular | 3.1.3.9 | Thicy_1318 | -
ADP:D-glucose 6-phosphotransferase | H(+) + AMP + alpha-D-glucose 6-phosphate(2-) <=> ADP + alpha-D-glucose | intracellular | 2.7.1.147 | Thicy_1318 | -
ADP:D-glucose 6-phosphotransferase | H(+) + AMP + beta-D-glucose 6-phosphate(2-) <=> beta-D-glucose + ADP | intracellular | 2.7.1.147 | Thicy_1318 | -
ADP:D-fructose-6-phosphate 1-phosphotransferase | H(+) + AMP + D-fructofuranose 1,6-bisphosphate(4-) <=> ADP + beta-D-fructofuranose 6-phosphate(2-) | intracellular | 2.7.1.146 | Thicy_0357 or Thicy_1238 | -
ATP:3-phospho-D-glycerate 1-phosphotransferase | 3-phosphonato-D-glyceroyl phosphate(4-) + ADP <=> 3-phospho-D-glycerate + ATP | intracellular | 2.7.2.3 | Thicy_0090 | -
Acetate:CoA ligase (AMP-forming) | diphosphate(3-) + AMP + acetyl-CoA(4-) <=> CoA + acetate + ATP | intracellular | 6.2.1.1 | Thicy_0872 | -
Acetate:CoA ligase (ADP-forming) | CoA + acetate + ATP <=> acetyl-CoA(4-) + ADP + phosphate | intracellular | 6.2.1.13 | Thicy_0872 | -

Subsystem: Glycolysis / Gluconeogenesis